EMBL GEMs Enterococcus mundtii QU 25 QU25: Oxidative Phosphorylation
Organism: Enterococcus mundtii QU 25 QU25
9 reactions and 6 genes.
The model file names no subsystems; reactions are grouped by the subsystem or pathway that their identifiers have in BiGG, VMH, KEGG or MetaCyc, so a group may be only a fragment of its pathway.

1. Calcium transport via ABC system (CA2abc), EC 3.6.3.8
   ATP [cytosol] + H2O [cytosol] + Calcium [extracellular space] => ADP [cytosol] + Calcium [cytosol] + H+ [cytosol] + Phosphate [cytosol]
   Genes: WP_023518955.1

2. Cytochrome oxidase bd (ubiquinol-8: 2 protons) (periplasm) (CYTBDpp)
   2 H+ [cytosol] + 0.5 O2 [cytosol] + Ubiquinol-8 [cytosol] => H2O [cytosol] + Ubiquinone-8 [cytosol] + 2 H+ [periplasm]

3. Glycerol-3-phosphate dehydrogenase (ubiquinone-8) (G3PD5)
   Glycerol 3-phosphate + Ubiquinone-8 => Dihydroxyacetone phosphate + Ubiquinol-8  (cytosol)
   Genes: WP_023519043.1

4. Glycerol-3-phosphate dehydrogenase (menaquinone-8) (G3PD6)
   Glycerol 3-phosphate + Menaquinone 8 => Dihydroxyacetone phosphate + Menaquinol 8  (cytosol)
   Genes: WP_023519043.1

5. Glycerol-3-phosphate dehydrogenase (demethylmenaquinone-8) (G3PD7), EC 1.1.99.5
   2-Demethylmenaquinone 8 + Glycerol 3-phosphate => 2-Demethylmenaquinol 8 + Dihydroxyacetone phosphate  (cytosol)
   Genes: WP_023519043.1

6. L-Lactate dehydrogenase (ubiquinone) (L_LACD2), EC 1.1.2.3
   L-Lactate + Ubiquinone-8 => Pyruvate + Ubiquinol-8  (cytosol)

7. Pyruvate oxidase (POX)
   H2O + Pyruvate + Ubiquinone-8 => Acetate + CO2 + Ubiquinol-8  (cytosol)
   Genes: WP_010734547.1

8. QRr
   H+ + Nicotinamide adenine dinucleotide phosphate - reduced + Ubiquinone => Nicotinamide adenine dinucleotide phosphate + Ubiquinol  (cytosol)
   Genes: WP_023520100.1

9. Thioredoxin reductase (NADPH) (TRDR), EC 1.8.1.9
   H+ + Nicotinamide adenine dinucleotide phosphate - reduced + Oxidized thioredoxin => Nicotinamide adenine dinucleotide phosphate + Reduced thioredoxin  (cytosol)
   Genes: WP_023519245.1 or WP_023520004.1